Path2Models BMID000000142570: D-Alanine metabolism
Organism: Pseudomonas putida (strain DOT-T1E)
2 reactions and 4 genes.
The model assigns no subsystems; reactions are grouped by the KEGG pathway of their KEGG reaction, so a group may be only a fragment of its pathway. Arrows are two-way because the pipeline did not curate directions.

- H(+) + D-alanyl-D-alanine + ADP + phosphate ⇌ 2 D-alanine zwitterion + ATP in the intracellular. D-alanine:D-alanine ligase (ADP-forming) (EC 6.3.2.4), encoded by T1E_2416 or T1E_4358.
- D-alanine zwitterion ⇌ L-alanine zwitterion in the intracellular. alanine racemase (EC 5.1.1.1), encoded by T1E_1731 or T1E_2780.

Genes: T1E_2416, T1E_4358, T1E_1731, T1E_2780